Pathway: alpha-Linolenic acid metabolism - Saccharolobus islandicus L.S.2.15
KEGG pathway sis00592
Organism: Saccharolobus islandicus L.S.2.15 (Prokaryotes > Archaea > Thermoproteota > Saccharolobus)
Derived from the reference map by orthology, which does not show that the pathway is active here.
Class: Metabolism > Lipid metabolism

Reactions
- 3-Oxo-OPC8-CoA => OPC6-CoA. OPC6-CoA + Acetyl-CoA <=> CoA + 3-Oxo-OPC8-CoA (R07891, EC 2.3.1.16). Catalysed by acetyl-CoA acyltransferase: LS215_0316.
- 3-Oxo-OPC6-CoA => OPC4-CoA. OPC4-CoA + Acetyl-CoA <=> CoA + 3-Oxo-OPC6-CoA (R07895, EC 2.3.1.16). Catalysed by acetyl-CoA acyltransferase: LS215_0316.
- 3-Oxo-OPC4-CoA => (+)-7-Isojasmonic acid CoA. (+)-7-Isojasmonic acid CoA + Acetyl-CoA <=> CoA + 3-Oxo-OPC4-CoA (R07899, EC 2.3.1.16). Catalysed by acetyl-CoA acyltransferase: LS215_0316.
